One subsystem of 1352.14893 (emmamglass/ProbioticsAndWomensHealth), a genome-scale metabolic model of an organism or community that the file does not name: 3 reactions and 6 genes.
The model file names no subsystems; reactions are grouped by the subsystem or pathway that their identifiers have in BiGG, VMH, KEGG or MetaCyc, so a group may be only a fragment of its pathway.
Gene identifiers with a prefix, such as pmw:B2K_29645, appear to be sequence matches in KEGG and can belong to other species.

1. R06099, EC 3.2.1.23
   LacCer + H2O <=> alpha-D-Galactose + Glucocerebroside  (cytosol)
   Genes: pmw:B2K_29645 or efau:EFAU085_01667 or efc:EFAU004_01583 or fmg:HYN48_03960

2. Digalactosylceramide galactohydrolase, EC 3.2.1.22
   Digalactosylceramide + H2O <=> Cerebroside + beta D-Galactose  (cytosol)
   Genes: efc:EFAU004_01585

3. Sulfatide sulfohydrolase, EC 3.1.6.1, 3.1.6.8
   Sulfatide + H2O <=> Sulfate + H+ + Cerebroside  (cytosol)
   Genes: vir:X953_15095

Subsystem: Sphingolipid metabolism